# De Novo Triacylglycerol Biosynthesis TG(a-25:0/15:0/a-15:0) (SMP0110735, PW111778)

Organism: Bos taurus
Category: Metabolite Pathway / Metabolic
Propagated by homology from SMP0038865

## Description
A triglyceride (TG, triacylglycerol, TAG, or triacylglyceride) is an ester derived from glycerol and three fatty acids. Triglycerides are the main constituents of body fat in humans and other animals, as well as vegetable fat. They are also present in the blood to enable the bidirectional transference of adipose fat and blood glucose from the liver, and are a major component of human skin oils (Wikipedia). De novo biosynthesis of triglycerides is also known as the phosphatidic acid pathway, and it is mainly associated with the liver and adipose tissue. All membrane-localized enzymes are coloured dark green in the image. First, dihydroxyacetone phosphate (or glycerone phosphate) from glycolysis is used by the cytosolic enzyme glycerol-3-phosphate dehydrogenase [NAD(+)] to synthesize sn-glycerol 3-phosphate. Second, the mitochondrial outer membrane enzyme glycerol-3-phosphate acyltransferase esterifies an acyl-group to the sn-1 position of sn-glycerol 3-phosphate to form 1-acyl-sn-glycerol 3-phosphate (lysophosphatidic acid or LPA). The next three steps are localized to the endoplasmic reticulum membrane. The enzyme 1-acyl-sn-glycerol-3-phosphate acyltransferase converts LPA into phosphatidic acid (1,2-diacyl-sn-glycerol 3-phosphate) by esterifying an acyl-group to the sn-2 position of the glycerol backbone. Next, magnesium-dependent phosphatidate phosphatase catalyzes the conversion of phosphatidic acid into diacylglycerol. Last, the enzyme diacylglycerol O-acyltransferase synthesizes triacylglycerol from diacylglycerol and a fatty acyl-CoA.

## Steps
1. NADH + Dihydroxyacetone phosphate + Hydrogen Ion => NAD + Glycerol 3-phosphate; catalysed by Glycerol-3-phosphate dehydrogenase [NAD(+)], cytoplasmic (GPD1)
2. Anteisopentacosanoyl-CoA + Glycerol 3-phosphate => Coenzyme A + LPA(a-25:0/0:0); catalysed by Dihydroxyacetone phosphate acyltransferase (GNPAT)
3. Transport: LPA(a-25:0/0:0) [Mitochondrial Outer Membrane] => LPA(a-25:0/0:0) [Endoplasmic Reticulum Membrane]
4. LPA(a-25:0/0:0) + Pentadecanoyl-CoA => Coenzyme A + PA(a-25:0/15:0); catalysed by 1-acyl-sn-glycerol-3-phosphate acyltransferase alpha (AGPAT1)
5. PA(a-25:0/15:0) + Water => DG(a-25:0/15:0/0:0) + Phosphate; catalysed by Lipin 1 (LPIN1)
6. DG(a-25:0/15:0/0:0) + Anteisopentadecanoyl-CoA => Coenzyme A + TG(a-25:0/15:0/a-15:0); catalysed by Diacylglycerol O-acyltransferase 1 (DGAT1)

## Linked pathways
Glycolysis via Dihydroxyacetone phosphate

## Proteins
Glycerol-3-phosphate dehydrogenase [NAD(+)], cytoplasmic (GPD1, Q5EA88); Dihydroxyacetone phosphate acyltransferase (GNPAT, A4IF87); Lipin 1 (LPIN1, E1BPE8); Diacylglycerol O-acyltransferase 1 (DGAT1, Q8MK44); 1-acyl-sn-glycerol-3-phosphate acyltransferase alpha (AGPAT1, Q95JH2)

## Metabolites
Anteisopentacosanoyl-CoA; Anteisopentadecanoyl-CoA; Coenzyme A; DG(a-25:0/15:0/0:0); Dihydroxyacetone phosphate; Glycerol 3-phosphate; Hydrogen Ion; LPA(a-25:0/0:0); NAD; NADH; PA(a-25:0/15:0); Pentadecanoyl-CoA; Phosphate; TG(a-25:0/15:0/a-15:0); Water

## References
PMID 8944226, PMID 16305752, PMID 11860120, PMID 19393038, PMID 11827942, PMID 12077321